Path2Models BMID000000141065: Lipopolysaccharide biosynthesis
Organism: Enterobacter cloacae EcWSU1
20 reactions and 28 genes.
The model assigns no subsystems; reactions are grouped by the KEGG pathway of their KEGG reaction, so a group may be only a fragment of its pathway. Arrows are two-way because the pipeline did not curate directions.

- sedoheptulose 7-phosphate(2-) <-> D-glycero-beta-D-manno-heptose 7-phosphate in the intracellular. D-glycero-beta-D-manno-heptose-7-phosphate aldose-ketose-isomerase (EC 5.3.1.28), encoded by EcWSU1_00836. KEGG R05645.
- H(+) + D-glycero-beta-D-manno-heptose 1,7-bisphosphate + ADP <-> D-glycero-beta-D-manno-heptose 7-phosphate + ATP in the intracellular. ATP:D-glycero-beta-D-manno-heptose 7-phosphate 1-phosphotransferase (EC 2.7.1.167), encoded by EcWSU1_03833. KEGG R05646.
- D-glycero-beta-D-manno-heptose 1,7-bisphosphate + H2O <-> D-glycero-beta-D-manno-heptose 1-phosphate + phosphate in the intracellular. D-glycero-beta-D-manno-heptose 1,7-bisphosphate 7-phosphohydrolase (EC 3.1.3.82), encoded by EcWSU1_00813 or MetaCyc_GHCE_834_MONOMER. KEGG R05647.
- H(+) + D-glycero-beta-D-manno-heptose 1-phosphate + ATP <-> diphosphate(3-) + ADP-D-glycero-D-manno-heptose(2-) in the intracellular. ATP:D-glycero-beta-D-manno-heptose 1-phosphate adenylyltransferase (EC 2.7.7.70), encoded by EcWSU1_03833 or MetaCyc_GHCE_3912_MONOMER. KEGG R05644.
- ADP-D-glycero-D-manno-heptose(2-) <-> ADP-L-glycero-beta-D-manno-heptose in the intracellular. ADP-D-glycero-D-manno-heptose 6-epimerase (EC 5.1.3.20), encoded by EcWSU1_00121 or MetaCyc_GHCE_121_MONOMER. KEGG R05176.
- H(+) + diphosphate(3-) + CMP-3-deoxy-D-manno-octulosonate <-> CTP(3-) + 3-deoxy-D-manno-octulosonate in the intracellular. CTP:3-deoxy-D-manno-octulosonate cytidylyltransferase (EC 2.7.7.38), encoded by EcWSU1_01503 or MetaCyc_GHCE_1545_MONOMER. KEGG R03351.
- phosphate + 3-deoxy-D-manno-octulosonate <-> 8-phosphonato-3-deoxy-D-manno-oct-2-ulosonate(3-) + H2O in the intracellular. 3-Deoxy-D-manno-octulosonate-8-phosphate 8-phosphohydrolase (EC 3.1.3.45), encoded by EcWSU1_04003 or MetaCyc_GHCE_4086_MONOMER. KEGG R03350.
- D-arabinose 5-phosphate + H2O + phosphoenolpyruvate <-> 8-phosphonato-3-deoxy-D-manno-oct-2-ulosonate(3-) + phosphate in the intracellular. phosphoenolpyruvate:D-arabinose-5-phosphate C-(1-carboxyvinyl)transferase (phosphate-hydrolysing, 2-carboxy-2-oxoethyl-forming) (EC 2.5.1.55, 4.1.2.16), encoded by EcWSU1_02634 or MetaCyc_GHCE_2684_MONOMER. KEGG R03254.
- holo-[acyl-carrier protein] + Kdo2-lipid A(6-) <-> (KDO)2-(lauroyl)-lipid IVA + myristoyl-[acyl-carrier protein] in the intracellular. R05075 (EC 2.3.1.-), encoded by EcWSU1_02780. KEGG R05075.
- (KDO)2-(lauroyl)-lipid IVA + holo-[acyl-carrier protein] <-> a dodecanoyl-[acp] + (KDO)2-lipid IVA in the intracellular. R05146 (EC 2.3.1.-), encoded by EcWSU1_01643 or MetaCyc_GHCE_1689_MONOMER. KEGG R05146.
- H(+) + CMP + (KDO)2-lipid IVA <-> (KDO)-lipid IVA + CMP-3-deoxy-D-manno-octulosonate in the intracellular. CMP-3-deoxy-D-manno-oct-2-ulosonate:(KDO)-lipid IVA 3-deoxy-D-manno-oct-2-ulosonate transferase (EC 2.4.99.13), encoded by EcWSU1_00109 or MetaCyc_GHCE_110_MONOMER. KEGG R05074, R06285.
- H(+) + (KDO)-lipid IVA + CMP <-> lipid IVA(4-) + CMP-3-deoxy-D-manno-octulosonate in the intracellular. CMP-3-deoxy-D-manno-oct-2-ulosonate:lipid IVA 3-deoxy-D-manno-oct-2-ulosonate transferase (EC 2.4.99.12), encoded by EcWSU1_00109 or MetaCyc_GHCE_110_MONOMER. KEGG R04658.
- H(+) + lipid IVA(4-) + ADP <-> lipid A disaccharide + ATP in the intracellular. ATP:2,3,2',3'-tetrakis(3-hydroxytetradecanoyl)-D-glucosaminyl-beta-D-1,6-glucosaminyl-alpha-phosphate 4-O'-phosphotransferase (EC 2.7.1.130), encoded by EcWSU1_01500 or MetaCyc_GHCE_1542_MONOMER. KEGG R04657.
- H(+) + lipid A disaccharide + UDP <-> UDP-2,3-bis(3-hydroxytetradecanoyl)-D-glucosamine(2-) + lipid X(2-) in the intracellular. UDP-2,3-bis(3-hydroxytetradecanoyl)glucosamine:2,3-bis-(3-hydroxytetradecanoyl)-alpha-D-glucosaminyl-1-phosphate 2,3-bis(3-hydroxytetradecanoyl)-glucosaminyltransferase (EC 2.4.1.182), encoded by EcWSU1_00794 or MetaCyc_GHCE_815_MONOMER. KEGG R04606.
- 2 H(+) + lipid X(2-) + UMP(2-) <-> UDP-2,3-bis(3-hydroxytetradecanoyl)-D-glucosamine(2-) + H2O in the intracellular. UDP-2,3-bis[(3R)-3-hydroxymyristoyl]-alpha-D-glucosamine 2,3-bis[(3R)-3-hydroxymyristoyl]-beta-D-glucosaminyl 1-phosphate phosphohydrolase (EC 3.6.1.54), encoded by EcWSU1_01035 or MetaCyc_GHCE_1064_MONOMER. KEGG R04549.
- UDP-2,3-bis(3-hydroxytetradecanoyl)-D-glucosamine(2-) + holo-[acyl-carrier protein] <-> (3R)-3-Hydroxytetradecanoyl-[acyl-carrier protein] + UDP-3-O-[(3R)-3-hydroxytetradecanoyl]-D-glucosamine(1-) in the intracellular. (3R)-3-hydroxymyristoyl-[acyl-carrier protein]:UDP-3-O-[(3R)-3-hydroxymyristoyl]-alpha-D-glucosamine N-acetyltransferase (EC 2.3.1.191), encoded by EcWSU1_00790. KEGG R04550.
- UDP-3-O-[(3R)-3-hydroxytetradecanoyl]-N-acetyl-alpha-D-glucosamine + holo-[acyl-carrier protein] <-> (3R)-3-Hydroxytetradecanoyl-[acyl-carrier protein] + UDP-N-acetyl-alpha-D-glucosamine(2-) in the intracellular. (R)-3-Hydroxytetradecanoly-[acyl-carrier-protein]:UDP-N-acetyl-glucosamine 3-O-(3-hydroxytetradecanoyl)transferase (EC 2.3.1.129), encoded by EcWSU1_00792. KEGG R04567.
- H2O + UDP-3-O-[(3R)-3-hydroxytetradecanoyl]-N-acetyl-alpha-D-glucosamine <-> UDP-3-O-[(3R)-3-hydroxytetradecanoyl]-D-glucosamine(1-) + acetate in the intracellular. UDP-3-O-[(3R)-3-hydroxymyristoyl]-N-acetylglucosamine amidohydrolase (EC 3.5.1.108), encoded by EcWSU1_00709 or MetaCyc_GHCE_730_MONOMER. KEGG R04587.
- H2O + D-glycero-alpha-D-manno-heptose 1,7-bisphosphate <-> D-glycero-alpha-D-manno-heptose 1-phosphate + phosphate in the intracellular. D-glycero-alpha-D-manno-heptose 1,7-bisphosphate 7-phosphohydrolase (EC 3.1.3.83), encoded by EcWSU1_00813. KEGG R09771.
- sedoheptulose 7-phosphate(2-) <-> D-glycero-alpha-D-manno-heptose 7-phosphate in the intracellular. D-glycero-alpha-D-manno-heptose 7-phosphate aldose-ketose-isomerase (EC 5.3.1.28), encoded by EcWSU1_00836. KEGG R09769.

Genes: EcWSU1_01503, MetaCyc_GHCE_1545_MONOMER, EcWSU1_04003, MetaCyc_GHCE_4086_MONOMER, EcWSU1_01500, MetaCyc_GHCE_1542_MONOMER, EcWSU1_00794, MetaCyc_GHCE_815_MONOMER, EcWSU1_00836, EcWSU1_00813, MetaCyc_GHCE_834_MONOMER, EcWSU1_03833, MetaCyc_GHCE_3912_MONOMER, EcWSU1_01643, MetaCyc_GHCE_1689_MONOMER, EcWSU1_02780, EcWSU1_00109, MetaCyc_GHCE_110_MONOMER, EcWSU1_00121, MetaCyc_GHCE_121_MONOMER, EcWSU1_01035, MetaCyc_GHCE_1064_MONOMER, EcWSU1_02634, MetaCyc_GHCE_2684_MONOMER, EcWSU1_00790, EcWSU1_00709, MetaCyc_GHCE_730_MONOMER, EcWSU1_00792